AGORA2 Lactobacillus curvatus ERR2221163: genome-scale metabolic model of Lactobacillus curvatus ERR2221163 (version 2.01)
AGORA2 reconstructs the metabolism of human-associated microbes: drafts from KBase/ModelSEED refined with the DEMETER pipeline (Heinken et al. 2023, PMID 36658342).

The model has 871 reactions, 829 metabolites and 512 genes. Metabolites by compartment: cytoplasm 712, extracellular 117.
Reactions are grouped by the subsystem they have in other AGORA2 strains.

Subsystems (reactions, genes):
- Glycerophospholipid metabolism: 145, 16
- Exchange/demand reaction: 128, 114
- Transport, extracellular: 127, 99
- Fatty acid synthesis: 64, 2
- Cell wall biosynthesis: 47, 22
- Nucleotide interconversion: 44, 25
- Glycolysis/gluconeogenesis: 29, 33
- Pyrimidine synthesis: 23, 18
- Peptide metabolism: 18, 1
- Pyruvate metabolism: 15, 20
- Pentose phosphate pathway: 15, 14
- Ubiquinone and other terpenoid-quinone biosynthesis: 12, 0
- Purine synthesis: 11, 14
- Aminosugar metabolism: 11, 14
- Galactose metabolism: 10, 18
- Folate metabolism: 10, 5
- Valine, leucine, and isoleucine metabolism: 9, 5
- Starch and sucrose metabolism: 9, 6
- CoA synthesis: 8, 6
- NAD metabolism: 7, 5
- Fatty acid oxidation: 6, 1
- Vitamin B12 metabolism: 6, 0
- Fructose and mannose metabolism: 6, 5
- Thiamine metabolism: 6, 8
- Arginine and proline metabolism: 5, 3
- Methionine and cysteine metabolism: 5, 5
- Terpenoid backbone biosynthesis: 5, 3
- Phenylalanine metabolism: 5, 5
- Cholesterol metabolism: 5, 4
- Squalene and cholesterol synthesis: 5, 5
- Glycine, serine, alanine, and threonine metabolism: 5, 4
- Propanoate metabolism: 4, 9
- Purine catabolism: 4, 9
- Nucleotide salvage pathway: 4, 4
- Alanine and aspartate metabolism: 4, 3
- Respiration: 4, 6
- Pyrimidine catabolism: 4, 3
- Vitamin B2 metabolism: 4, 5
- Glutathione metabolism: 3, 2
- Citric acid cycle: 3, 1
- Inositol phosphate metabolism: 3, 2
- Glyoxylate and dicarboxylate metabolism: 3, 2
- ROS detoxification: 3, 4
- Benzoate degradation: 2, 2
- Pentose and glucuronate interconversions: 2, 3
- Urea cycle: 2, 1
- Heme synthesis: 2, 2
- Vitamin B6 metabolism: 2, 1
- Nucleotide sugar metabolism: 2, 2
- Glutamate metabolism: 2, 2
- Tryptophan metabolism: 1, 1
- Butanoate metabolism: 1, 1
- tRNA Charging: 1, 1
- Biosynthesis of siderophore group nonribosomal peptides: 1, 1
- Lysine metabolism: 1, 0
- Oxidative phosphorylation: 1, 1
- Lipoate metabolism: 1, 2
- Lipopolysaccharide biosynthesis: 1, 1
- Others: 1, 1
- Sulfur metabolism: 1, 2
- Tyrosine metabolism: 1, 1
- Unassigned: 1, 1
- Reactions with no subsystem: 1, 0